Path2Models BMID000000141091: Biosynthesis of type II polyketide products
Organism: halophilic archaeon DL31
1 reaction and 1 gene.
The model assigns no subsystems; reactions are grouped by the KEGG pathway of their KEGG reaction, so a group may be only a fragment of its pathway. Arrows are two-way because the pipeline did not curate directions.

- 2 H(+) + NADH(2-) + flavin mononucleotide <-> FMNH2 + NAD(+) in the intracellular. FMNH2:NAD+ oxidoreductase (EC 1.5.1.-, 1.5.1.29, 1.5.1.39, 1.5.1.41, 1.5.1.42), encoded by Halar_2783.